lactose degradation III in an organism or community that the file does not name
Subsystem of R_bromii_L263 (cumbof/muODE), a genome-scale metabolic model of an organism or community that the file does not name. It holds 6 reactions and 1 gene.

reaction | equation | compartment | EC | gene rule | PMID
rxn00816_c0: Lactose galactohydrolase | H2O + LACT => D-Glucose + Galactose | cytosol | 3.2.1.108 | NZ_DS480320_1_12 | -
rxn15136_c0: Lactose galactohydrolase | H2O + beta-Lactose => beta-D-Glucose + beta D-Galactose | cytosol | 3.2.1.108 | NZ_DS480320_1_12 | -
rxn15230_c0: Lactose galactohydrolase | H2O + LACT => Galactose + ALPHA-D-GLUCOSE | cytosol | 3.2.1.108 | NZ_DS480320_1_12 | -
rxn15582_c0: Lactose galactohydrolase | H2O + LACT => beta D-Galactose + ALPHA-D-GLUCOSE | cytosol | 3.2.1.108 | NZ_DS480320_1_12 | -
rxn15588_c0: Lactase | H2O + LACT => beta-D-Glucose + beta D-Galactose | cytosol | 3.2.1.108 | NZ_DS480320_1_12 | -
rxn35560_c0: Lactose galactohydrolase | H2O + beta-Lactose => D-Glucose + Galactose | cytosol | 3.2.1.108 | NZ_DS480320_1_12 | -